# Metabolic pathways - Francisella halioticida (part 1 of 5)
KEGG pathway fha01100
Organism: Francisella halioticida (Prokaryotes > Bacteria > other Gammaproteobacteria > Francisella)
Projected from a reference pathway through KEGG orthologs, so not all of it need apply to this organism.
Class: Pathway map

[Fatty acid biosynthesis, elongation (module M00083, complete in this genome)]
Step 1: Acetyl-[acyl-carrier protein] + Malonyl-[acyl-carrier protein] <=> Acetoacetyl-[acp]. Acetyl-[acyl-carrier protein] + Malonyl-[acyl-carrier protein] <=> Acetoacetyl-[acp] + CO2 + Acyl-carrier protein (R04355, EC 2.3.1.179, 2.3.1.41). Catalysed by 3-oxoacyl-[acyl-carrier-protein] synthase I: CDV26_11275; 3-oxoacyl-[acyl-carrier-protein] synthase II: fabF (CDV26_05525), CDV26_11290.
Step 2: Acetoacetyl-[acp] <=> (3R)-3-Hydroxybutanoyl-[acyl-carrier protein]. (3R)-3-Hydroxybutanoyl-[acyl-carrier protein] + NADP+ <=> Acetoacetyl-[acp] + NADPH + H+ (R04533, EC 1.1.1.100). Catalysed by 3-oxoacyl-[acyl-carrier protein] reductase: fabG (CDV26_05535), CDV26_05900, CDV26_11285.
Step 3: (3R)-3-Hydroxybutanoyl-[acyl-carrier protein] <=> But-2-enoyl-[acyl-carrier protein]. (3R)-3-Hydroxybutanoyl-[acyl-carrier protein] <=> But-2-enoyl-[acyl-carrier protein] + H2O (R04428, EC 4.2.1.59). Catalysed by 3-hydroxyacyl-[acyl-carrier-protein] dehydratase: fabZ (CDV26_09410).
Step 4: But-2-enoyl-[acyl-carrier protein] <=> Butyryl-[acp]. Butyryl-[acp] + NAD+ <=> But-2-enoyl-[acyl-carrier protein] + NADH + H+ (R04429, EC 1.3.1.9). Catalysed by enoyl-[acyl-carrier protein] reductase I: CDV26_03700. Alternatively: Butyryl-[acp] + NADP+ <=> But-2-enoyl-[acyl-carrier protein] + NADPH + H+ (R04430, EC 1.3.1.10). Catalysed by enoyl-[acyl-carrier protein] reductase I: CDV26_03700.
Step 5: Butyryl-[acp] + Malonyl-[acyl-carrier protein] <=> 3-Oxohexanoyl-[acp]. Butyryl-[acp] + Malonyl-[acyl-carrier protein] <=> 3-Oxohexanoyl-[acp] + CO2 + Acyl-carrier protein (R04952, EC 2.3.1.179, 2.3.1.41). Catalysed by 3-oxoacyl-[acyl-carrier-protein] synthase I: CDV26_11275; 3-oxoacyl-[acyl-carrier-protein] synthase II: fabF, CDV26_11290.
Step 6: 3-Oxohexanoyl-[acp] <=> (3R)-3-Hydroxyhexanoyl-[acyl-carrier protein]. (3R)-3-Hydroxyhexanoyl-[acyl-carrier protein] + NADP+ <=> 3-Oxohexanoyl-[acp] + NADPH + H+ (R04953, EC 1.1.1.100). Catalysed by 3-oxoacyl-[acyl-carrier protein] reductase: fabG, CDV26_05900, CDV26_11285.
Step 7: (3R)-3-Hydroxyhexanoyl-[acyl-carrier protein] <=> trans-Hex-2-enoyl-[acp]. (3R)-3-Hydroxyhexanoyl-[acyl-carrier protein] <=> trans-Hex-2-enoyl-[acp] + H2O (R04954, EC 4.2.1.59). Catalysed by 3-hydroxyacyl-[acyl-carrier-protein] dehydratase: fabZ.
Step 8: trans-Hex-2-enoyl-[acp] <=> Hexanoyl-[acp]. Hexanoyl-[acp] + NAD+ <=> trans-Hex-2-enoyl-[acp] + NADH + H+ (R04955, EC 1.3.1.9). Catalysed by enoyl-[acyl-carrier protein] reductase I: CDV26_03700. Alternatively: Hexanoyl-[acp] + NADP+ <=> trans-Hex-2-enoyl-[acp] + NADPH + H+ (R04956, EC 1.3.1.10). Catalysed by enoyl-[acyl-carrier protein] reductase I: CDV26_03700.
Step 9: Hexanoyl-[acp] + Malonyl-[acyl-carrier protein] <=> 3-Oxooctanoyl-[acp]. Hexanoyl-[acp] + Malonyl-[acyl-carrier protein] <=> 3-Oxooctanoyl-[acp] + CO2 + Acyl-carrier protein (R04957, EC 2.3.1.179, 2.3.1.41). Catalysed by 3-oxoacyl-[acyl-carrier-protein] synthase I: CDV26_11275; 3-oxoacyl-[acyl-carrier-protein] synthase II: fabF, CDV26_11290.
Step 10: 3-Oxooctanoyl-[acp] <=> (3R)-3-Hydroxyoctanoyl-[acyl-carrier protein]. (3R)-3-Hydroxyoctanoyl-[acyl-carrier protein] + NADP+ <=> 3-Oxooctanoyl-[acp] + NADPH + H+ (R04536, EC 1.1.1.100). Catalysed by 3-oxoacyl-[acyl-carrier protein] reductase: fabG, CDV26_05900, CDV26_11285.
Step 11: (3R)-3-Hydroxyoctanoyl-[acyl-carrier protein] <=> trans-Oct-2-enoyl-[acp]. (3R)-3-Hydroxyoctanoyl-[acyl-carrier protein] <=> trans-Oct-2-enoyl-[acp] + H2O (R04537, EC 4.2.1.59). Catalysed by 3-hydroxyacyl-[acyl-carrier-protein] dehydratase: fabZ.
Step 12: trans-Oct-2-enoyl-[acp] <=> Octanoyl-[acp]. Octanoyl-[acp] + NAD+ <=> trans-Oct-2-enoyl-[acp] + NADH + H+ (R04958, EC 1.3.1.9). Catalysed by enoyl-[acyl-carrier protein] reductase I: CDV26_03700. Alternatively: Octanoyl-[acp] + NADP+ <=> trans-Oct-2-enoyl-[acp] + NADPH + H+ (R04959, EC 1.3.1.10). Catalysed by enoyl-[acyl-carrier protein] reductase I: CDV26_03700.
Step 13: Octanoyl-[acp] + Malonyl-[acyl-carrier protein] <=> 3-Oxodecanoyl-[acp]. Octanoyl-[acp] + Malonyl-[acyl-carrier protein] <=> 3-Oxodecanoyl-[acp] + CO2 + Acyl-carrier protein (R04960, EC 2.3.1.179, 2.3.1.41). Catalysed by 3-oxoacyl-[acyl-carrier-protein] synthase I: CDV26_11275; 3-oxoacyl-[acyl-carrier-protein] synthase II: fabF, CDV26_11290.
Step 14: 3-Oxodecanoyl-[acp] <=> (3R)-3-Hydroxydecanoyl-[acyl-carrier protein]. (3R)-3-Hydroxydecanoyl-[acyl-carrier protein] + NADP+ <=> 3-Oxodecanoyl-[acp] + NADPH (R04534, EC 1.1.1.100). Catalysed by 3-oxoacyl-[acyl-carrier protein] reductase: fabG, CDV26_05900, CDV26_11285.
Step 15: (3R)-3-Hydroxydecanoyl-[acyl-carrier protein] <=> trans-Dec-2-enoyl-[acp]. (3R)-3-Hydroxydecanoyl-[acyl-carrier protein] <=> trans-Dec-2-enoyl-[acp] + H2O (R04535, EC 4.2.1.59). Catalysed by 3-hydroxyacyl-[acyl-carrier-protein] dehydratase: fabZ.
Step 16: trans-Dec-2-enoyl-[acp] <=> Decanoyl-[acp]. Decanoyl-[acp] + NAD+ <=> trans-Dec-2-enoyl-[acp] + NADH + H+ (R04961, EC 1.3.1.9). Catalysed by enoyl-[acyl-carrier protein] reductase I: CDV26_03700. Alternatively: Decanoyl-[acp] + NADP+ <=> trans-Dec-2-enoyl-[acp] + NADPH + H+ (R04962, EC 1.3.1.10). Catalysed by enoyl-[acyl-carrier protein] reductase I: CDV26_03700.
Step 17: Decanoyl-[acp] + Malonyl-[acyl-carrier protein] <=> 3-Oxododecanoyl-[acp]. Decanoyl-[acp] + Malonyl-[acyl-carrier protein] <=> 3-Oxododecanoyl-[acp] + CO2 + Acyl-carrier protein (R04963, EC 2.3.1.179, 2.3.1.41). Catalysed by 3-oxoacyl-[acyl-carrier-protein] synthase I: CDV26_11275; 3-oxoacyl-[acyl-carrier-protein] synthase II: fabF, CDV26_11290.
Step 18: 3-Oxododecanoyl-[acp] <=> (3R)-3-Hydroxydodecanoyl-[acyl-carrier protein]. (3R)-3-Hydroxydodecanoyl-[acyl-carrier protein] + NADP+ <=> 3-Oxododecanoyl-[acp] + NADPH + H+ (R04964, EC 1.1.1.100). Catalysed by 3-oxoacyl-[acyl-carrier protein] reductase: fabG, CDV26_05900, CDV26_11285.
Step 19: (3R)-3-Hydroxydodecanoyl-[acyl-carrier protein] <=> trans-Dodec-2-enoyl-[acp]. (3R)-3-Hydroxydodecanoyl-[acyl-carrier protein] <=> trans-Dodec-2-enoyl-[acp] + H2O (R04965, EC 4.2.1.59). Catalysed by 3-hydroxyacyl-[acyl-carrier-protein] dehydratase: fabZ.
Step 20: trans-Dodec-2-enoyl-[acp] <=> Dodecanoyl-[acyl-carrier protein]. Dodecanoyl-[acyl-carrier protein] + NAD+ <=> trans-Dodec-2-enoyl-[acp] + NADH + H+ (R04724, EC 1.3.1.9). Catalysed by enoyl-[acyl-carrier protein] reductase I: CDV26_03700. Alternatively: Dodecanoyl-[acyl-carrier protein] + NADP+ <=> trans-Dodec-2-enoyl-[acp] + NADPH + H+ (R04725, EC 1.3.1.10). Catalysed by enoyl-[acyl-carrier protein] reductase I: CDV26_03700.
Step 21: Dodecanoyl-[acyl-carrier protein] + Malonyl-[acyl-carrier protein] <=> 3-Oxotetradecanoyl-[acp]. Dodecanoyl-[acyl-carrier protein] + Malonyl-[acyl-carrier protein] <=> 3-Oxotetradecanoyl-[acp] + CO2 + Acyl-carrier protein (R04726, EC 2.3.1.179, 2.3.1.41). Catalysed by 3-oxoacyl-[acyl-carrier-protein] synthase I: CDV26_11275; 3-oxoacyl-[acyl-carrier-protein] synthase II: fabF, CDV26_11290.
Step 22: 3-Oxotetradecanoyl-[acp] <=> (3R)-3-Hydroxytetradecanoyl-[acyl-carrier protein]. (3R)-3-Hydroxytetradecanoyl-[acyl-carrier protein] + NADP+ <=> 3-Oxotetradecanoyl-[acp] + NADPH + H+ (R04566, EC 1.1.1.100). Catalysed by 3-oxoacyl-[acyl-carrier protein] reductase: fabG, CDV26_05900, CDV26_11285.
Step 23: (3R)-3-Hydroxytetradecanoyl-[acyl-carrier protein] <=> trans-Tetradec-2-enoyl-[acp]. (3R)-3-Hydroxytetradecanoyl-[acyl-carrier protein] <=> trans-Tetradec-2-enoyl-[acp] + H2O (R04568, EC 4.2.1.59). Catalysed by 3-hydroxyacyl-[acyl-carrier-protein] dehydratase: fabZ.
Step 24: trans-Tetradec-2-enoyl-[acp] <=> Tetradecanoyl-[acp]. Tetradecanoyl-[acp] + NAD+ <=> trans-Tetradec-2-enoyl-[acp] + NADH + H+ (R04966, EC 1.3.1.9). Catalysed by enoyl-[acyl-carrier protein] reductase I: CDV26_03700. Alternatively: Tetradecanoyl-[acp] + NADP+ <=> trans-Tetradec-2-enoyl-[acp] + NADPH + H+ (R04967, EC 1.3.1.10). Catalysed by enoyl-[acyl-carrier protein] reductase I: CDV26_03700.
Step 25: Tetradecanoyl-[acp] + Malonyl-[acyl-carrier protein] <=> 3-Oxohexadecanoyl-[acp]. Tetradecanoyl-[acp] + Malonyl-[acyl-carrier protein] <=> 3-Oxohexadecanoyl-[acp] + CO2 + Acyl-carrier protein (R04968, EC 2.3.1.179, 2.3.1.41). Catalysed by 3-oxoacyl-[acyl-carrier-protein] synthase I: CDV26_11275; 3-oxoacyl-[acyl-carrier-protein] synthase II: fabF, CDV26_11290.
Step 26: 3-Oxohexadecanoyl-[acp] <=> (3R)-3-Hydroxypalmitoyl-[acyl-carrier protein]. (3R)-3-Hydroxypalmitoyl-[acyl-carrier protein] + NADP+ <=> 3-Oxohexadecanoyl-[acp] + NADPH + H+ (R04543, EC 1.1.1.100). Catalysed by 3-oxoacyl-[acyl-carrier protein] reductase: fabG, CDV26_05900, CDV26_11285.
Step 27: (3R)-3-Hydroxypalmitoyl-[acyl-carrier protein] <=> trans-Hexadec-2-enoyl-[acp]. (3R)-3-Hydroxypalmitoyl-[acyl-carrier protein] <=> trans-Hexadec-2-enoyl-[acp] + H2O (R04544, EC 4.2.1.59). Catalysed by 3-hydroxyacyl-[acyl-carrier-protein] dehydratase: fabZ.
Step 28: trans-Hexadec-2-enoyl-[acp] <=> Hexadecanoyl-[acp]. Hexadecanoyl-[acp] + NAD+ <=> trans-Hexadec-2-enoyl-[acp] + NADH + H+ (R04969, EC 1.3.1.9). Catalysed by enoyl-[acyl-carrier protein] reductase I: CDV26_03700. Alternatively: Hexadecanoyl-[acp] + NADP+ <=> trans-Hexadec-2-enoyl-[acp] + NADPH + H+ (R04970, EC 1.3.1.10). Catalysed by enoyl-[acyl-carrier protein] reductase I: CDV26_03700.

[Citrate cycle (TCA cycle, Krebs cycle) (module M00009, complete in this genome)]
Step 1: Acetyl-CoA + Oxaloacetate <=> Citrate. Citrate + CoA <=> Acetyl-CoA + H2O + Oxaloacetate (R00351, EC 2.3.3.1). Catalysed by citrate synthase: CDV26_10760.
Step 2: Citrate <=> Isocitrate. Citrate <=> cis-Aconitate + H2O (R01325, EC 4.2.1.3). Catalysed by aconitate hydratase A / 2-methylisocitrate dehydratase: acnA (CDV26_10640). Then: Isocitrate <=> cis-Aconitate + H2O (R01900, EC 4.2.1.3). Catalysed by aconitate hydratase A / 2-methylisocitrate dehydratase: acnA. Alternatively: Citrate <=> Isocitrate (R01324, EC 4.2.1.3). Catalysed by aconitate hydratase A / 2-methylisocitrate dehydratase: acnA.
Step 3: Isocitrate <=> 2-Oxoglutarate. Isocitrate + NADP+ <=> Oxalosuccinate + NADPH + H+ (R01899, EC 1.1.1.42). Catalysed by isocitrate dehydrogenase: CDV26_09185. Then: Oxalosuccinate <=> 2-Oxoglutarate + CO2 (R00268, EC 1.1.1.42). Catalysed by isocitrate dehydrogenase: CDV26_09185. Alternatively: Isocitrate + NADP+ <=> 2-Oxoglutarate + CO2 + NADPH + H+ (R00267, EC 1.1.1.42). Catalysed by isocitrate dehydrogenase: CDV26_09185.
Step 4: 2-Oxoglutarate + Enzyme N6-(lipoyl)lysine => [Dihydrolipoyllysine-residue succinyltransferase] S-succinyldihydrolipoyllysine. 2-Oxoglutarate + Thiamin diphosphate <=> 3-Carboxy-1-hydroxypropyl-ThPP + CO2 (R00621, EC 1.2.4.2). Catalysed by 2-oxoglutarate dehydrogenase E1 component: CDV26_10730. Then: 3-Carboxy-1-hydroxypropyl-ThPP + Enzyme N6-(lipoyl)lysine <=> [Dihydrolipoyllysine-residue succinyltransferase] S-succinyldihydrolipoyllysine + Thiamin diphosphate (R03316, EC 1.2.4.2). Catalysed by 2-oxoglutarate dehydrogenase E1 component: CDV26_10730. Alternatively: 2-Oxoglutarate + Enzyme N6-(lipoyl)lysine <=> [Dihydrolipoyllysine-residue succinyltransferase] S-succinyldihydrolipoyllysine + CO2 (R01700, EC 1.2.4.2). Catalysed by 2-oxoglutarate dehydrogenase E1 component: CDV26_10730.
Step 5: [Dihydrolipoyllysine-residue succinyltransferase] S-succinyldihydrolipoyllysine => Succinyl-CoA + Enzyme N6-(dihydrolipoyl)lysine. Succinyl-CoA + Enzyme N6-(dihydrolipoyl)lysine <=> CoA + [Dihydrolipoyllysine-residue succinyltransferase] S-succinyldihydrolipoyllysine (R02570, EC 2.3.1.61). Catalysed by 2-oxoglutarate dehydrogenase E2 component (dihydrolipoamide succinyltransferase): CDV26_10725.
Step 6: Enzyme N6-(dihydrolipoyl)lysine <=> Enzyme N6-(lipoyl)lysine. Enzyme N6-(dihydrolipoyl)lysine + NAD+ <=> Enzyme N6-(lipoyl)lysine + NADH + H+ (R07618, EC 1.8.1.4). Catalysed by dihydrolipoyl dehydrogenase: lpdA (CDV26_02970).
Step 7: Succinyl-CoA <=> Succinate. ATP + Succinate + CoA <=> ADP + Orthophosphate + Succinyl-CoA (R00405, EC 6.2.1.5). Catalysed by succinyl-CoA synthetase alpha subunit: CDV26_06680; succinyl-CoA synthetase beta subunit: CDV26_06675.
Step 8: Succinate <=> Fumarate. Quinone + Succinate <=> Hydroquinone + Fumarate (R02164, EC 1.3.5.1). Catalysed by succinate dehydrogenase flavoprotein subunit: sdhA (CDV26_10740); succinate dehydrogenase iron-sulfur subunit: sdhB (CDV26_10735); succinate dehydrogenase cytochrome b subunit: sdhC (CDV26_10750); succinate dehydrogenase membrane anchor subunit: sdhD (CDV26_10745).
Step 9: Fumarate <=> (S)-Malate. (S)-Malate <=> Fumarate + H2O (R01082, EC 4.2.1.2). Catalysed by fumarate hydratase, class I: CDV26_02075; fumarate hydratase, class II: fumC (CDV26_00875).
Step 10: (S)-Malate <=> Oxaloacetate. (S)-Malate + NAD+ <=> Oxaloacetate + NADH + H+ (R00342, EC 1.1.1.37). Catalysed by malate dehydrogenase: mdh (CDV26_07865).

[Valine/isoleucine biosynthesis, pyruvate => valine / 2-oxobutanoate => isoleucine (module M00019, complete in this genome)]
Step 1: Pyruvate <=> (S)-2-Acetolactate. (S)-2-Acetolactate + CO2 <=> 2 Pyruvate (R00226, EC 2.2.1.6). Catalysed by acetolactate synthase I/II/III large subunit: ilvB (CDV26_07080); acetolactate synthase I/III small subunit: CDV26_07075.
Step 2: (S)-2-Acetolactate <=> 3-Hydroxy-3-methyl-2-oxobutanoic acid (R05071, EC 1.1.1.86). Catalysed by ketol-acid reductoisomerase: CDV26_08715.
Step 3: 3-Hydroxy-3-methyl-2-oxobutanoic acid => (R)-2,3-Dihydroxy-3-methylbutanoate. (R)-2,3-Dihydroxy-3-methylbutanoate + NADP+ <=> 3-Hydroxy-3-methyl-2-oxobutanoic acid + NADPH + H+ (R04440, EC 1.1.1.86). Catalysed by ketol-acid reductoisomerase: CDV26_08715.
  Alternative to steps 2-3: (S)-2-Acetolactate => (R)-2,3-Dihydroxy-3-methylbutanoate. (R)-2,3-Dihydroxy-3-methylbutanoate + NADP+ <=> (S)-2-Acetolactate + NADPH + H+ (R04439, EC 1.1.1.86). Catalysed by ketol-acid reductoisomerase: CDV26_08715.
Step 4: (R)-2,3-Dihydroxy-3-methylbutanoate <=> 3-Methyl-2-oxobutanoic acid. (R)-2,3-Dihydroxy-3-methylbutanoate <=> 3-Methyl-2-oxobutanoic acid + H2O (R04441, EC 4.2.1.9). Catalysed by dihydroxy-acid dehydratase: ilvD (CDV26_07085).
Step 5: 3-Methyl-2-oxobutanoic acid <=> L-Valine. L-Valine + 2-Oxoglutarate <=> 3-Methyl-2-oxobutanoic acid + L-Glutamate (R01214, EC 2.6.1.42). Catalysed by branched-chain amino acid aminotransferase: CDV26_00620.
Step 6: New starting compound: 2-Oxobutanoate <=> (S)-2-Aceto-2-hydroxybutanoate. Pyruvate + 2-Oxobutanoate <=> (S)-2-Aceto-2-hydroxybutanoate + CO2 (R08648, EC 2.2.1.6). Catalysed by acetolactate synthase I/II/III large subunit: ilvB; acetolactate synthase I/III small subunit: CDV26_07075.
Step 7: (S)-2-Aceto-2-hydroxybutanoate <=> (R)-3-Hydroxy-3-methyl-2-oxopentanoate (R05069, EC 1.1.1.86). Catalysed by ketol-acid reductoisomerase: CDV26_08715.
Step 8: (R)-3-Hydroxy-3-methyl-2-oxopentanoate => (R)-2,3-Dihydroxy-3-methylpentanoate. (R)-2,3-Dihydroxy-3-methylpentanoate + NADP+ <=> (R)-3-Hydroxy-3-methyl-2-oxopentanoate + NADPH + H+ (R05068, EC 1.1.1.86). Catalysed by ketol-acid reductoisomerase: CDV26_08715.
Step 9: (R)-2,3-Dihydroxy-3-methylpentanoate <=> (S)-3-Methyl-2-oxopentanoic acid. (R)-2,3-Dihydroxy-3-methylpentanoate <=> (S)-3-Methyl-2-oxopentanoic acid + H2O (R05070, EC 4.2.1.9). Catalysed by dihydroxy-acid dehydratase: ilvD.
Step 10: (S)-3-Methyl-2-oxopentanoic acid <=> L-Isoleucine. L-Isoleucine + 2-Oxoglutarate <=> (S)-3-Methyl-2-oxopentanoic acid + L-Glutamate (R02199, EC 2.6.1.42). Catalysed by branched-chain amino acid aminotransferase: CDV26_00620.

[De novo purine biosynthesis, PRPP + glutamine => IMP (module M00048, complete in this genome)]
Step 1: 5-Phospho-alpha-D-ribose 1-diphosphate + L-Glutamine <=> 5-Phosphoribosylamine. 5-Phosphoribosylamine + Diphosphate + L-Glutamate <=> L-Glutamine + 5-Phospho-alpha-D-ribose 1-diphosphate + H2O (R01072, EC 2.4.2.14). Catalysed by amidophosphoribosyltransferase: CDV26_00390.
Step 2: 5-Phosphoribosylamine <=> 5'-Phosphoribosylglycinamide. ATP + 5-Phosphoribosylamine + Glycine <=> ADP + Orthophosphate + 5'-Phosphoribosylglycinamide (R04144, EC 6.3.4.13). Catalysed by fusion protein PurCD: CDV26_09715.
Step 3: 5'-Phosphoribosylglycinamide <=> 5'-Phosphoribosyl-N-formylglycinamide. 10-Formyltetrahydrofolate + 5'-Phosphoribosylglycinamide <=> Tetrahydrofolate + 5'-Phosphoribosyl-N-formylglycinamide (R04325, EC 2.1.2.2). Catalysed by phosphoribosylglycinamide formyltransferase 1: purN (CDV26_09710).
Step 4: 5'-Phosphoribosyl-N-formylglycinamide <=> 2-(Formamido)-N1-(5'-phosphoribosyl)acetamidine. ATP + 5'-Phosphoribosyl-N-formylglycinamide + L-Glutamine + H2O <=> ADP + Orthophosphate + 2-(Formamido)-N1-(5'-phosphoribosyl)acetamidine + L-Glutamate (R04463, EC 6.3.5.3). Catalysed by phosphoribosylformylglycinamidine synthase: CDV26_00395.
Step 5: 2-(Formamido)-N1-(5'-phosphoribosyl)acetamidine <=> Aminoimidazole ribotide. ATP + 2-(Formamido)-N1-(5'-phosphoribosyl)acetamidine <=> ADP + Orthophosphate + Aminoimidazole ribotide (R04208, EC 6.3.3.1). Catalysed by phosphoribosylformylglycinamidine cyclo-ligase: CDV26_09720.
Step 6: Aminoimidazole ribotide <=> 5-Carboxyamino-1-(5-phospho-D-ribosyl)imidazole. ATP + Aminoimidazole ribotide + HCO3- <=> ADP + Orthophosphate + 5-Carboxyamino-1-(5-phospho-D-ribosyl)imidazole (R07404, EC 6.3.4.18). Catalysed by 5-(carboxyamino)imidazole ribonucleotide synthase: CDV26_09700.
Step 7: 5-Carboxyamino-1-(5-phospho-D-ribosyl)imidazole <=> 1-(5-Phospho-D-ribosyl)-5-amino-4-imidazolecarboxylate (R07405, EC 5.4.99.18). Catalysed by 5-(carboxyamino)imidazole ribonucleotide mutase: purE (CDV26_09705).
Step 8: 1-(5-Phospho-D-ribosyl)-5-amino-4-imidazolecarboxylate <=> 1-(5'-Phosphoribosyl)-5-amino-4-(N-succinocarboxamide)-imidazole. ATP + 1-(5-Phospho-D-ribosyl)-5-amino-4-imidazolecarboxylate + L-Aspartate <=> ADP + Orthophosphate + 1-(5'-Phosphoribosyl)-5-amino-4-(N-succinocarboxamide)-imidazole (R04591, EC 6.3.2.6). Catalysed by fusion protein PurCD: CDV26_09715.
Step 9: 1-(5'-Phosphoribosyl)-5-amino-4-(N-succinocarboxamide)-imidazole <=> 1-(5'-Phosphoribosyl)-5-amino-4-imidazolecarboxamide. 1-(5'-Phosphoribosyl)-5-amino-4-(N-succinocarboxamide)-imidazole <=> Fumarate + 1-(5'-Phosphoribosyl)-5-amino-4-imidazolecarboxamide (R04559, EC 4.3.2.2). Catalysed by adenylosuccinate lyase: CDV26_00440.
Step 10: 1-(5'-Phosphoribosyl)-5-amino-4-imidazolecarboxamide <=> 1-(5'-Phosphoribosyl)-5-formamido-4-imidazolecarboxamide. 10-Formyltetrahydrofolate + 1-(5'-Phosphoribosyl)-5-amino-4-imidazolecarboxamide <=> Tetrahydrofolate + 1-(5'-Phosphoribosyl)-5-formamido-4-imidazolecarboxamide (R04560, EC 2.1.2.3). Catalysed by phosphoribosylaminoimidazolecarboxamide formyltransferase / IMP cyclohydrolase: CDV26_01700.
Step 11: 1-(5'-Phosphoribosyl)-5-formamido-4-imidazolecarboxamide <=> IMP. IMP + H2O <=> 1-(5'-Phosphoribosyl)-5-formamido-4-imidazolecarboxamide (R01127, EC 3.5.4.10). Catalysed by phosphoribosylaminoimidazolecarboxamide formyltransferase / IMP cyclohydrolase: CDV26_01700.

[Histidine biosynthesis, PRPP => histidine (module M00026, complete in this genome)]
Step 1: 5-Phospho-alpha-D-ribose 1-diphosphate <=> 1-(5-Phospho-D-ribosyl)-ATP. 1-(5-Phospho-D-ribosyl)-ATP + Diphosphate <=> ATP + 5-Phospho-alpha-D-ribose 1-diphosphate (R01071, EC 2.4.2.17). Catalysed by ATP phosphoribosyltransferase: CDV26_04085.
Step 2: 1-(5-Phospho-D-ribosyl)-ATP <=> Phosphoribosyl-AMP. 1-(5-Phospho-D-ribosyl)-ATP + H2O <=> Phosphoribosyl-AMP + Diphosphate (R04035, EC 3.6.1.31). Catalysed by phosphoribosyl-AMP cyclohydrolase / phosphoribosyl-ATP pyrophosphohydrolase: CDV26_04120.
Step 3: Phosphoribosyl-AMP <=> 5-(5-Phospho-D-ribosylaminoformimino)-1-(5-phosphoribosyl)-imidazole-4-carboxamide. Phosphoribosyl-AMP + H2O <=> 5-(5-Phospho-D-ribosylaminoformimino)-1-(5-phosphoribosyl)-imidazole-4-carboxamide (R04037, EC 3.5.4.19). Catalysed by phosphoribosyl-AMP cyclohydrolase / phosphoribosyl-ATP pyrophosphohydrolase: CDV26_04120.
Step 4: 5-(5-Phospho-D-ribosylaminoformimino)-1-(5-phosphoribosyl)-imidazole-4-carboxamide <=> N-(5'-Phospho-D-1'-ribulosylformimino)-5-amino-1-(5''-phospho-D-ribosyl)-4-imidazolecarboxamide (R04640, EC 5.3.1.16). Catalysed by phosphoribosylformimino-5-aminoimidazole carboxamide ribotide isomerase: hisA (CDV26_04110).
Step 5: N-(5'-Phospho-D-1'-ribulosylformimino)-5-amino-1-(5''-phospho-D-ribosyl)-4-imidazolecarboxamide <=> D-erythro-1-(Imidazol-4-yl)glycerol 3-phosphate. N-(5'-Phospho-D-1'-ribulosylformimino)-5-amino-1-(5''-phospho-D-ribosyl)-4-imidazolecarboxamide + L-Glutamine <=> D-erythro-1-(Imidazol-4-yl)glycerol 3-phosphate + 1-(5'-Phosphoribosyl)-5-amino-4-imidazolecarboxamide + L-Glutamate (R04558, EC 4.3.2.10). Catalysed by imidazole glycerol-phosphate synthase subunit HisF: CDV26_04115, CDV26_09090; imidazole glycerol-phosphate synthase subunit HisH: hisH (CDV26_04105), hisH (CDV26_09095).
Step 6: D-erythro-1-(Imidazol-4-yl)glycerol 3-phosphate <=> 3-(Imidazol-4-yl)-2-oxopropyl phosphate. D-erythro-1-(Imidazol-4-yl)glycerol 3-phosphate <=> 3-(Imidazol-4-yl)-2-oxopropyl phosphate + H2O (R03457, EC 4.2.1.19). Catalysed by imidazoleglycerol-phosphate dehydratase / histidinol-phosphatase: CDV26_04100.
Step 7: 3-(Imidazol-4-yl)-2-oxopropyl phosphate <=> L-Histidinol phosphate. L-Histidinol phosphate + 2-Oxoglutarate <=> 3-(Imidazol-4-yl)-2-oxopropyl phosphate + L-Glutamate (R03243, EC 2.6.1.9). Catalysed by histidinol-phosphate aminotransferase: hisC (CDV26_04095).
Step 8: L-Histidinol phosphate <=> L-Histidinol. L-Histidinol phosphate + H2O <=> L-Histidinol + Orthophosphate (R03013, EC 3.1.3.15). Catalysed by imidazoleglycerol-phosphate dehydratase / histidinol-phosphatase: CDV26_04100.
Step 9: L-Histidinol <=> L-Histidinal. L-Histidinol + NAD+ <=> L-Histidinal + NADH + H+ (R03012, EC 1.1.1.23). Catalysed by histidinol dehydrogenase: hisD (CDV26_04090).
Step 10: L-Histidinal <=> L-Histidine. L-Histidinal + H2O + NAD+ <=> L-Histidine + NADH + H+ (R01163, EC 1.1.1.23). Catalysed by histidinol dehydrogenase: hisD.

[Deoxyribonucleotide biosynthesis, ADP/GDP/CDP/UDP => dATP/dGTP/dCTP/dUTP (module M00053, complete in this genome)]
Step 1: ADP <=> dADP. dADP + Thioredoxin disulfide + H2O <=> Thioredoxin + ADP (R02017, EC 1.17.4.1). Catalysed by ribonucleoside-diphosphate reductase alpha chain: CDV26_07870; ribonucleoside-diphosphate reductase beta chain: CDV26_07880.
Step 2: dADP <=> dATP. ATP + dADP <=> ADP + dATP (R01137, EC 2.7.4.6). Catalysed by nucleoside-diphosphate kinase: CDV26_02515.
Step 3: New starting compound: GDP <=> dGDP. dGDP + Thioredoxin disulfide + H2O <=> GDP + Thioredoxin (R02019, EC 1.17.4.1). Catalysed by ribonucleoside-diphosphate reductase alpha chain: CDV26_07870; ribonucleoside-diphosphate reductase beta chain: CDV26_07880.
Step 4: dGDP <=> dGTP. ATP + dGDP <=> ADP + dGTP (R01857, EC 2.7.4.6). Catalysed by nucleoside-diphosphate kinase: CDV26_02515.
Step 5: New starting compound: CDP <=> dCDP. dCDP + Thioredoxin disulfide + H2O <=> Thioredoxin + CDP (R02024, EC 1.17.4.1). Catalysed by ribonucleoside-diphosphate reductase alpha chain: CDV26_07870; ribonucleoside-diphosphate reductase beta chain: CDV26_07880.
Step 6: dCDP <=> dCTP. ATP + dCDP <=> ADP + dCTP (R02326, EC 2.7.4.6). Catalysed by nucleoside-diphosphate kinase: CDV26_02515.
Step 7: New starting compound: UDP <=> dUDP. dUDP + Thioredoxin disulfide + H2O <=> Thioredoxin + UDP (R02018, EC 1.17.4.1). Catalysed by ribonucleoside-diphosphate reductase alpha chain: CDV26_07870; ribonucleoside-diphosphate reductase beta chain: CDV26_07880.
Step 8: dUDP <=> dUTP. ATP + dUDP <=> ADP + dUTP (R02331, EC 2.7.4.6). Catalysed by nucleoside-diphosphate kinase: CDV26_02515.

[Gluconeogenesis, oxaloacetate => fructose-6P (module M00003, complete in this genome)]
Step 1: Oxaloacetate <=> Phosphoenolpyruvate. ATP + Oxaloacetate <=> ADP + Phosphoenolpyruvate + CO2 (R00341, EC 4.1.1.49). Catalysed by phosphoenolpyruvate carboxykinase (ATP): CDV26_08385.
Step 2: Phosphoenolpyruvate <=> 2-Phospho-D-glycerate. 2-Phospho-D-glycerate <=> Phosphoenolpyruvate + H2O (R00658, EC 4.2.1.11). Catalysed by enolase 1/2/3: CDV26_08850.
Step 3: 2-Phospho-D-glycerate <=> 3-Phospho-D-glycerate (R01518, EC 5.4.2.12). Catalysed by 2,3-bisphosphoglycerate-independent phosphoglycerate mutase: CDV26_05435.
Step 4: 3-Phospho-D-glycerate <=> 3-Phospho-D-glyceroyl phosphate. ATP + 3-Phospho-D-glycerate <=> ADP + 3-Phospho-D-glyceroyl phosphate (R01512, EC 2.7.2.3). Catalysed by phosphoglycerate kinase: pgk (CDV26_05575).
Step 5: 3-Phospho-D-glyceroyl phosphate <=> D-Glyceraldehyde 3-phosphate. D-Glyceraldehyde 3-phosphate + Orthophosphate + NAD+ <=> 3-Phospho-D-glyceroyl phosphate + NADH + H+ (R01061, EC 1.2.1.12). Catalysed by glyceraldehyde 3-phosphate dehydrogenase (phosphorylating): gap (CDV26_05570).
Step 6: D-Glyceraldehyde 3-phosphate <=> Glycerone phosphate (R01015, EC 5.3.1.1). Catalysed by triosephosphate isomerase (TIM): CDV26_10710.
Step 7: Glycerone phosphate + D-Glyceraldehyde 3-phosphate <=> D-Fructose 1,6-bisphosphate. D-Fructose 1,6-bisphosphate <=> Glycerone phosphate + D-Glyceraldehyde 3-phosphate (R01068, EC 4.1.2.13). Catalysed by fructose-bisphosphate aldolase, class II: CDV26_05585.
Step 8: D-Fructose 1,6-bisphosphate <=> D-Fructose 6-phosphate. D-Fructose 1,6-bisphosphate + H2O <=> D-Fructose 6-phosphate + Orthophosphate (R00762, EC 3.1.3.11). Catalysed by fructose-1,6-bisphosphatase II: glpX (CDV26_01830).

[Shikimate pathway, phosphoenolpyruvate + erythrose-4P => chorismate (module M00022, complete in this genome)]
Step 1: Phosphoenolpyruvate + D-Erythrose 4-phosphate <=> 2-Dehydro-3-deoxy-D-arabino-heptonate 7-phosphate. Phosphoenolpyruvate + D-Erythrose 4-phosphate + H2O <=> 2-Dehydro-3-deoxy-D-arabino-heptonate 7-phosphate + Orthophosphate (R01826, EC 2.5.1.54). Catalysed by 3-deoxy-7-phosphoheptulonate synthase: CDV26_04840.
Step 2: 2-Dehydro-3-deoxy-D-arabino-heptonate 7-phosphate <=> 3-Dehydroquinate. 2-Dehydro-3-deoxy-D-arabino-heptonate 7-phosphate <=> 3-Dehydroquinate + Orthophosphate (R03083, EC 4.2.3.4). Catalysed by 3-dehydroquinate synthase: CDV26_06785.
Step 3: 3-Dehydroquinate <=> 3-Dehydroshikimate. 3-Dehydroquinate <=> 3-Dehydroshikimate + H2O (R03084, EC 4.2.1.10). Catalysed by 3-dehydroquinate dehydratase II: aroQ (CDV26_04250).
Step 4: 3-Dehydroshikimate <=> Shikimate. Shikimate + NADP+ <=> 3-Dehydroshikimate + NADPH + H+ (R02413, EC 1.1.1.25). Catalysed by shikimate dehydrogenase: CDV26_00775.
Step 5: Shikimate <=> Shikimate 3-phosphate. ATP + Shikimate <=> ADP + Shikimate 3-phosphate (R02412, EC 2.7.1.71). Catalysed by shikimate kinase: CDV26_06790.
Step 6: Shikimate 3-phosphate <=> 5-O-(1-Carboxyvinyl)-3-phosphoshikimate. Phosphoenolpyruvate + Shikimate 3-phosphate <=> Orthophosphate + 5-O-(1-Carboxyvinyl)-3-phosphoshikimate (R03460, EC 2.5.1.19). Catalysed by 3-phosphoshikimate 1-carboxyvinyltransferase: aroA (CDV26_07230).
Step 7: 5-O-(1-Carboxyvinyl)-3-phosphoshikimate <=> Chorismate. 5-O-(1-Carboxyvinyl)-3-phosphoshikimate <=> Chorismate + Orthophosphate (R01714, EC 4.2.3.5). Catalysed by chorismate synthase: CDV26_09800.

[UDP-MurNAc biosynthesis, Fru-6P => UDP-MurNAc (module M00995, complete in this genome)]
Step 1: D-Fructose 6-phosphate <=> D-Glucosamine 6-phosphate. L-Glutamine + D-Fructose 6-phosphate <=> L-Glutamate + D-Glucosamine 6-phosphate (R00768, EC 2.6.1.16). Catalysed by glutamine---fructose-6-phosphate transaminase (isomerizing): CDV26_04415, glmS (CDV26_08745).
Step 2: D-Glucosamine 6-phosphate <=> alpha-D-Glucosamine 1-phosphate. alpha-D-Glucosamine 1-phosphate <=> D-Glucosamine 6-phosphate (R02060, EC 5.4.2.10). Catalysed by phosphoglucosamine mutase: CDV26_10715.
Step 3: alpha-D-Glucosamine 1-phosphate <=> N-Acetyl-alpha-D-glucosamine 1-phosphate. Acetyl-CoA + alpha-D-Glucosamine 1-phosphate <=> CoA + N-Acetyl-alpha-D-glucosamine 1-phosphate (R05332, EC 2.3.1.157). Catalysed by bifunctional UDP-N-acetylglucosamine pyrophosphorylase / glucosamine-1-phosphate N-acetyltransferase: glmU (CDV26_08750).
Step 4: N-Acetyl-alpha-D-glucosamine 1-phosphate <=> UDP-N-acetyl-alpha-D-glucosamine. UTP + N-Acetyl-alpha-D-glucosamine 1-phosphate <=> Diphosphate + UDP-N-acetyl-alpha-D-glucosamine (R00416, EC 2.7.7.23). Catalysed by bifunctional UDP-N-acetylglucosamine pyrophosphorylase / glucosamine-1-phosphate N-acetyltransferase: glmU.
Step 5: UDP-N-acetyl-alpha-D-glucosamine <=> UDP-N-acetyl-3-(1-carboxyvinyl)-D-glucosamine. Phosphoenolpyruvate + UDP-N-acetyl-alpha-D-glucosamine <=> UDP-N-acetyl-3-(1-carboxyvinyl)-D-glucosamine + Orthophosphate (R00660, EC 2.5.1.7). Catalysed by UDP-N-acetylglucosamine 1-carboxyvinyltransferase: CDV26_09545.
Step 6: UDP-N-acetyl-3-(1-carboxyvinyl)-D-glucosamine <=> UDP-N-acetylmuramate. UDP-N-acetylmuramate + NAD+ <=> UDP-N-acetyl-3-(1-carboxyvinyl)-D-glucosamine + NADH + H+ (R03191, EC 1.3.1.98). Catalysed by UDP-N-acetylmuramate dehydrogenase: murB (CDV26_09540). Alternatively: UDP-N-acetylmuramate + NADP+ <=> UDP-N-acetyl-3-(1-carboxyvinyl)-D-glucosamine + NADPH + H+ (R03192, EC 1.3.1.98). Catalysed by UDP-N-acetylmuramate dehydrogenase: murB.

[Tryptophan biosynthesis, chorismate => tryptophan (module M00023, complete in this genome)]
Step 1: Chorismate <=> Anthranilate. Chorismate + Ammonia <=> Anthranilate + Pyruvate + H2O (R00985, EC 4.1.3.27). Catalysed by anthranilate synthase component I: CDV26_11720; anthranilate synthase component II: CDV26_07625, CDV26_11715. Alternatively: Chorismate + L-Glutamine <=> Anthranilate + Pyruvate + L-Glutamate (R00986, EC 4.1.3.27). Catalysed by anthranilate synthase component I: CDV26_11720; anthranilate synthase component II: CDV26_07625, CDV26_11715.
Step 2: Anthranilate <=> N-(5-Phospho-D-ribosyl)anthranilate. N-(5-Phospho-D-ribosyl)anthranilate + Diphosphate <=> Anthranilate + 5-Phospho-alpha-D-ribose 1-diphosphate (R01073, EC 2.4.2.18). Catalysed by anthranilate phosphoribosyltransferase: trpD (CDV26_11710).
Step 3: N-(5-Phospho-D-ribosyl)anthranilate <=> 1-(2-Carboxyphenylamino)-1-deoxy-D-ribulose 5-phosphate (R03509, EC 5.3.1.24). Catalysed by indole-3-glycerol phosphate synthase / phosphoribosylanthranilate isomerase: CDV26_11675.
Step 4: 1-(2-Carboxyphenylamino)-1-deoxy-D-ribulose 5-phosphate <=> Indoleglycerol phosphate. 1-(2-Carboxyphenylamino)-1-deoxy-D-ribulose 5-phosphate <=> Indoleglycerol phosphate + CO2 + H2O (R03508, EC 4.1.1.48). Catalysed by indole-3-glycerol phosphate synthase / phosphoribosylanthranilate isomerase: CDV26_11675.
Step 5: Indoleglycerol phosphate <=> L-Tryptophan. L-Serine + Indoleglycerol phosphate <=> L-Tryptophan + D-Glyceraldehyde 3-phosphate + H2O (R02722, EC 4.2.1.20). Catalysed by tryptophan synthase alpha chain: CDV26_00235; tryptophan synthase beta chain: trpB (CDV26_00230).

[Threonine biosynthesis, aspartate => homoserine => threonine (module M00018, complete in this genome)]
Step 1: L-Aspartate <=> 4-Phospho-L-aspartate. ATP + L-Aspartate <=> ADP + 4-Phospho-L-aspartate (R00480, EC 2.7.2.4). Catalysed by aspartate kinase: CDV26_01795; bifunctional aspartokinase / homoserine dehydrogenase 1: CDV26_08465.
Step 2: 4-Phospho-L-aspartate <=> L-Aspartate 4-semialdehyde. L-Aspartate 4-semialdehyde + Orthophosphate + NADP+ <=> 4-Phospho-L-aspartate + NADPH + H+ (R02291, EC 1.2.1.11). Catalysed by aspartate-semialdehyde dehydrogenase: asd (CDV26_08470).
Step 3: L-Aspartate 4-semialdehyde <=> L-Homoserine. L-Homoserine + NAD+ <=> L-Aspartate 4-semialdehyde + NADH + H+ (R01773, EC 1.1.1.3). Catalysed by bifunctional aspartokinase / homoserine dehydrogenase 1: CDV26_08465. Alternatively: L-Homoserine + NADP+ <=> L-Aspartate 4-semialdehyde + NADPH + H+ (R01775, EC 1.1.1.3). Catalysed by bifunctional aspartokinase / homoserine dehydrogenase 1: CDV26_08465.
Step 4: L-Homoserine <=> O-Phospho-L-homoserine. ATP + L-Homoserine <=> ADP + O-Phospho-L-homoserine (R01771, EC 2.7.1.39). Catalysed by homoserine kinase: CDV26_08460.
Step 5: O-Phospho-L-homoserine <=> L-Threonine. O-Phospho-L-homoserine + H2O <=> L-Threonine + Orthophosphate (R01466, EC 4.2.3.1). Catalysed by threonine synthase: thrC (CDV26_07090), CDV26_08455.

[Pyrimidine deoxyribonucleotide biosynthesis, UDP => dTTP (module M00938, complete in this genome)]
Step 1: UDP <=> dUDP. Reaction R02018 (CDV26_07870, CDV26_07880), as in step 7 of module M00053.
Step 2: dUDP <=> dUTP. Reaction R02331 (CDV26_02515), as in step 8 of module M00053.
Step 3: dUTP <=> dUMP. dUTP + H2O <=> dUMP + Diphosphate (R02100, EC 3.6.1.23). Catalysed by dUTP diphosphatase: CDV26_02245.
Step 4: dUMP <=> dTMP. dUMP + 5,10-Methylenetetrahydrofolate <=> Dihydrofolate + dTMP (R02101, EC 2.1.1.45). Catalysed by thymidylate synthase: CDV26_03400.
Step 5: dTMP <=> dTDP. ATP + dTMP <=> ADP + dTDP (R02094, EC 2.7.4.9). Catalysed by dTMP kinase: CDV26_10470.
